iFpraus_v_1_0 (TimBlokker/Metabolic_modeling): Methionine Metabolism
Organism: an organism or community that the file does not name
14 reactions and 10 genes.

1. O-acetylhomoserine (thiol)-lyase, EC 4.2.99.8
   O-Acetyl-L-homoserine + Hydrogen sulfide -> H+ + Acetate + L-Homocysteine  (cytoplasm)
   Genes: FAEPRAA2165_02558 and FAEPRAA2165_03036

2. O-Acetyl-L-homoserine acetate-lyase, EC 2.5.1.49
   O-Acetyl-L-homoserine + Reduced thioredoxin + Thiosulfate <-> H+ + Acetate + L-Homocysteine + Oxidized thioredoxin + Sulfite  (cytoplasm)
   Genes: FAEPRAA2165_02558 and FAEPRAA2165_03036

3. metb1 (rev)
   O-Acetyl-L-homoserine + L-Cysteine <-> H+ + Acetate + L-Cystathionine  (cytoplasm)
   Genes: FAEPRAA2165_02558 and FAEPRAA2165_03036

4. homocysteine S-methyltransferase, EC 2.1.1, 2.1.1.10
   L-Homocysteine + S-Adenosyl-L-methionine -> H+ + S-Adenosyl-L-homocysteine + L-Methionine  (cytoplasm)
   Genes: FAEPRAA2165_03498

5. S-adenosylhomocysteine nucleosidase reversible, EC 3.2.2.9
   H2O + S-Adenosyl-L-homocysteine <-> Adenine + S-Ribosyl-L-homocysteine  (cytoplasm)
   Genes: FAEPRAA2165_02641

6. S-ribosylhomocysteine cleavage enzyme, EC 4.4.1.21
   S-Ribosyl-L-homocysteine -> L-Homocysteine + 4,5-dihydroxy-2,3-pentanedione  (cytoplasm)
   Genes: FAEPRAA2165_00968

7. 4,5-dihydroxy-2,3-pentanedione cyclization (spontaneous)
   4,5-dihydroxy-2,3-pentanedione -> H2O + 4-hydroxy-5-methyl-3(2H)-furanone  (cytoplasm)

8. 5-MethyltetrahydrofolateL-homocysteine S-methyltransferase, EC 2.1.1.13
   L-Homocysteine + 5-Methyltetrahydrofolate <-> H+ + 5,6,7,8-Tetrahydrofolate + L-Methionine  (cytoplasm)
   Genes: FAEPRAA2165_02554 and FAEPRAA2165_02555

9. methionine adenosyltransferase, EC 2.5.1.6
   H2O + ATP(4-) + L-Methionine -> phosphate + Diphosphate + S-Adenosyl-L-methionine  (cytoplasm)
   Genes: FAEPRAA2165_00344

10. homoserine O-succinyltransferase, EC 2.3.1.46
   L-Homoserine + Succinyl-CoA -> CoA + O-Succinyl-L-homoserine  (cytoplasm)
   Genes: FAEPRAA2165_03037

11. O-succinylhomoserine lyase (L-cysteine), EC 2.5.1.48
   L-Cysteine + O-Succinyl-L-homoserine -> H+ + Succinate + L-Cystathionine  (cytoplasm)
   Genes: FAEPRAA2165_02558 and FAEPRAA2165_03036

12. O-succinylhomoserine lyase (H2S), irreversible, EC 4.2.99.9
   Hydrogen sulfide + O-Succinyl-L-homoserine -> H+ + L-Homocysteine + Succinate  (cytoplasm)
   Genes: FAEPRAA2165_02558 and FAEPRAA2165_03036

13. O-succinylhomoserine lyase (elimination), EC 4.2.99.9
   H2O + O-Succinyl-L-homoserine -> H+ + 2-Oxobutanoate + Ammonium + Succinate  (cytoplasm)
   Genes: FAEPRAA2165_02558 and FAEPRAA2165_03036

14. L-methionine-S-oxide reductase, EC 1.8.4.13, 1.8.4.14
   Reduced thioredoxin + L-Methionine Sulfoxide -> H2O + Oxidized thioredoxin + L-Methionine  (cytoplasm)
   Genes: FAEPRAA2165_01780

Genes: FAEPRAA2165_02641, FAEPRAA2165_02558, FAEPRAA2165_03036, FAEPRAA2165_03498, FAEPRAA2165_03037, FAEPRAA2165_00344, FAEPRAA2165_01780, FAEPRAA2165_02554, FAEPRAA2165_02555, FAEPRAA2165_00968